Cardiolipin Biosynthesis CL(8:0/8:0/14:0/i-15:0) (SMP0288430)

Organism: Homo sapiens
Category: Metabolite Pathway / Metabolic

Description:
Cardiolipin (CL) is an important component of the inner mitochondrial membrane where it constitutes about 20% of the total lipid composition. It is essential for the optimal function of numerous enzymes that are involved in mitochondrial energy metabolism (Wikipedia). Cardiolipin biosynthesis occurs mainly in the mitochondria, but there also exists an alternative synthesis route for CDP-diacylglycerol that takes place in the endoplasmic reticulum. This second route may supplement this pathway. All membrane-localized enzymes are coloured dark green in the image. First, dihydroxyacetone phosphate (or glycerone phosphate) from glycolysis is used by the cytosolic enzyme glycerol-3-phosphate dehydrogenase [NAD(+)] to synthesize sn-glycerol 3-phosphate. Second, the mitochondrial outer membrane enzyme glycerol-3-phosphate acyltransferase esterifies an acyl-group to the sn-1 position of sn-glycerol 3-phosphate to form 1-acyl-sn-glycerol 3-phosphate (lysophosphatidic acid or LPA). Third, the enzyme 1-acyl-sn-glycerol-3-phosphate acyltransferase converts LPA into phosphatidic acid (PA or 1,2-diacyl-sn-glycerol 3-phosphate) by esterifying an acyl-group to the sn-2 position of the glycerol backbone. PA is then transferred to the inner mitochondrial membrane to continue cardiolipin synthesis. Fourth, magnesium-dependent phosphatidate cytidylyltransferase catalyzes the conversion of PA into CDP-diacylglycerol. Fifth, CDP-diacylglycerol--glycerol-3-phosphate 3-phosphatidyltransferase synthesizes phosphatidylglycerophosphate (PGP). Sixth, phosphatidylglycerophosphatase and protein-tyrosine phosphatase dephosphorylates PGP to form phosphatidylglycerol (PG). Last, cardiolipin synthase catalyzes the synthesis of cardiolipin by transferring a phosphatidyl group from a second CDP-diacylglycerol to PG. It requires a divalent metal cation cofactor.

Reactions among these elements:
1. Dihydroxyacetone phosphate + NADH => Glycerol 3-phosphate + NAD; enzyme: Glycerol-3-phosphate dehydrogenase [NAD(+)], cytoplasmic (GPD1)
2. Octanoyl-CoA + Glycerol 3-phosphate => Coenzyme A + LysoPA(8:0/0:0); enzyme: Glycerol-3-phosphate acyltransferase (GPAM)
3. LysoPA(8:0/0:0) + Octanoyl-CoA => Coenzyme A + PA(8:0/8:0); enzyme: 1-Acyl-sn-glycerol-3-phosphate acyltransferase epsilon

Proteins:
Glycerol-3-phosphate dehydrogenase [NAD(+)], cytoplasmic (GPD1, P21695); 1-Acyl-sn-glycerol-3-phosphate acyltransferase epsilon (AGPAT5, Q9NUQ2); Phosphatidate cytidylyltransferase 2 (CDS2, O95674); CDP-diacylglycerol--glycerol-3-phosphate 3-phosphatidyltransferase, mitochondrial (PGS1, Q32NB8); Phosphatidylglycerophosphatase and protein-tyrosine phosphatase 1 (PTPMT1, Q8WUK0); Cardiolipin synthase (CRLS1, Q9UJA2); Glycerol-3-phosphate acyltransferase

Genes in the diagram:
GPAM

Metabolites:
Coenzyme A; Cytidine monophosphate; Cytidine triphosphate; Dihydroxyacetone phosphate; Glycerol 3-phosphate; Hydrogen Ion; LysoPA(8:0/0:0); NAD; NADH; Octanoyl-CoA; PA(8:0/8:0); PG(16:0/16:0); Phosphate; Pyrophosphate; Water

References:
PMID 16678169, PMID 21173190, PMID 22409430, PMID 16460752, PMID 24549054, PMID 7772607, PMID 14702039, PMID 17974005